A KEGG organism pathway
Organism: Capnocytophaga haemolytica (Prokaryotes > Bacteria > Bacteroidota > Capnocytophaga) (part 3 of 5)
The steps and any description are KEGG's general ones. This genome's genes are matched to them by orthology.

## Reaction sequence 33 (genes listed for only part of it)
2) Malonyl-[acp] methyl ester <=> 3-Ketoglutaryl-[acp] methyl ester. Malonyl-[acp] methyl ester + Malonyl-[acyl-carrier protein] <=> 3-Ketoglutaryl-[acp] methyl ester + CO2 + Acyl-carrier protein (R10115, EC 2.3.1.179, 2.3.1.41). Catalysed by 3-oxoacyl-[acyl-carrier-protein] synthase I: AXF12_04020, AXF12_04335; 3-oxoacyl-[acyl-carrier-protein] synthase II: AXF12_00810, AXF12_03330, AXF12_04355.
3) 3-Ketoglutaryl-[acp] methyl ester <=> 3-Hydroxyglutaryl-[acp] methyl ester. 3-Ketoglutaryl-[acp] methyl ester + NADPH + H+ <=> 3-Hydroxyglutaryl-[acp] methyl ester + NADP+ (R10116, EC 1.1.1.100). Catalysed by 3-oxoacyl-[acyl-carrier protein] reductase: AXF12_06675, AXF12_10960.
4) 3-Hydroxyglutaryl-[acp] methyl ester <=> Enoylglutaryl-[acp] methyl ester. 3-Hydroxyglutaryl-[acp] methyl ester <=> Enoylglutaryl-[acp] methyl ester + H2O (R10117, EC 4.2.1.59). Catalysed by 3-hydroxyacyl-[acyl-carrier-protein] dehydratase: AXF12_04215.
5) Enoylglutaryl-[acp] methyl ester <=> Glutaryl-[acp] methyl ester. Enoylglutaryl-[acp] methyl ester + NADPH + H+ <=> Glutaryl-[acp] methyl ester + NADP+ (R10118, EC 1.3.1.10). Catalysed by enoyl-[acyl-carrier protein] reductase I: AXF12_03855.
6) Glutaryl-[acp] methyl ester <=> 3-Ketopimeloyl-[acp] methyl ester. Glutaryl-[acp] methyl ester + Malonyl-[acyl-carrier protein] <=> 3-Ketopimeloyl-[acp] methyl ester + CO2 + Acyl-carrier protein (R10119, EC 2.3.1.179, 2.3.1.41). Catalysed by 3-oxoacyl-[acyl-carrier-protein] synthase I: AXF12_04020, AXF12_04335; 3-oxoacyl-[acyl-carrier-protein] synthase II: AXF12_00810, AXF12_03330, AXF12_04355.
7) 3-Ketopimeloyl-[acp] methyl ester <=> 3-Hydroxypimeloyl-[acp] methyl ester. 3-Ketopimeloyl-[acp] methyl ester + NADPH + H+ <=> 3-Hydroxypimeloyl-[acp] methyl ester + NADP+ (R10120, EC 1.1.1.100). Catalysed by 3-oxoacyl-[acyl-carrier protein] reductase: AXF12_06675, AXF12_10960.
8) 3-Hydroxypimeloyl-[acp] methyl ester <=> Enoylpimeloyl-[acp] methyl ester. 3-Hydroxypimeloyl-[acp] methyl ester <=> Enoylpimeloyl-[acp] methyl ester + H2O (R10121, EC 4.2.1.59). Catalysed by 3-hydroxyacyl-[acyl-carrier-protein] dehydratase: AXF12_04215.
9) Enoylpimeloyl-[acp] methyl ester <=> Pimeloyl-[acyl-carrier protein] methyl ester. Enoylpimeloyl-[acp] methyl ester + NADPH + H+ <=> Pimeloyl-[acyl-carrier protein] methyl ester + NADP+ (R10122, EC 1.3.1.10). Catalysed by enoyl-[acyl-carrier protein] reductase I: AXF12_03855.
10) Pimeloyl-[acyl-carrier protein] methyl ester <=> Pimeloyl-[acyl-carrier protein]. Reaction R09725. No gene is listed for this step.

## Reaction sequence 34 (genes listed for only part of it)
1) Chorismate <=> Isochorismate (R01717, EC 5.4.4.2). Catalysed by isochorismate synthase: AXF12_07480.
2) Isochorismate <=> 2-Succinyl-5-enolpyruvyl-6-hydroxy-3-cyclohexene-1-carboxylate. Isochorismate + 2-Oxoglutarate <=> 2-Succinyl-5-enolpyruvyl-6-hydroxy-3-cyclohexene-1-carboxylate + CO2 (R08165, EC 2.2.1.9). Catalysed by 2-succinyl-5-enolpyruvyl-6-hydroxy-3-cyclohexene-1-carboxylate synthase: AXF12_08195.
3) 2-Succinyl-5-enolpyruvyl-6-hydroxy-3-cyclohexene-1-carboxylate <=> (1R,6R)-6-Hydroxy-2-succinylcyclohexa-2,4-diene-1-carboxylate. Reaction R08166. No gene is listed for this step.
4) (1R,6R)-6-Hydroxy-2-succinylcyclohexa-2,4-diene-1-carboxylate <=> 2-Succinylbenzoate. Reaction R04031. No gene is listed for this step.
5) 2-Succinylbenzoate <=> 2-Succinylbenzoyl-CoA. ATP + 2-Succinylbenzoate + CoA <=> AMP + Diphosphate + 2-Succinylbenzoyl-CoA (R04030, EC 6.2.1.26). Catalysed by o-succinylbenzoate---CoA ligase: AXF12_05430.
6) 2-Succinylbenzoyl-CoA <=> 1,4-Dihydroxy-2-naphthoyl-CoA. 2-Succinylbenzoyl-CoA <=> 1,4-Dihydroxy-2-naphthoyl-CoA + H2O (R07263, EC 4.1.3.36). Catalysed by naphthoate synthase: AXF12_00100.
7) 1,4-Dihydroxy-2-naphthoyl-CoA <=> 1,4-Dihydroxy-2-naphthoate. 1,4-Dihydroxy-2-naphthoyl-CoA + H2O <=> 1,4-Dihydroxy-2-naphthoate + CoA (R07262, EC 3.1.2.28). Catalysed by 1,4-dihydroxy-2-naphthoyl-CoA hydrolase: AXF12_07260.
8) 1,4-Dihydroxy-2-naphthoate + all-trans-Polyprenyl diphosphate <=> Demethylmenaquinol. all-trans-Polyprenyl diphosphate + 1,4-Dihydroxy-2-naphthoate <=> Demethylmenaquinol + Diphosphate + CO2 (R10757, EC 2.5.1.74). Catalysed by 1,4-dihydroxy-2-naphthoate polyprenyltransferase: AXF12_02385.
9) Demethylmenaquinol <=> Menaquinol. Demethylmenaquinol + S-Adenosyl-L-methionine <=> Menaquinol + S-Adenosyl-L-homocysteine (R09736, EC 2.1.1.163). Catalysed by demethylmenaquinone methyltransferase / 2-methoxy-6-polyprenyl-1,4-benzoquinol methylase: AXF12_10750.

## Reaction sequence 35
1) L-Glutamine <=> Carbamoyl phosphate. 2 ATP + L-Glutamine + HCO3- + H2O <=> 2 ADP + Orthophosphate + L-Glutamate + Carbamoyl phosphate (R00575, EC 6.3.5.5). Catalysed by carbamoyl-phosphate synthase large subunit: AXF12_09600; carbamoyl-phosphate synthase small subunit: AXF12_04960.
2) Carbamoyl phosphate <=> N-Carbamoyl-L-aspartate. Carbamoyl phosphate + L-Aspartate <=> Orthophosphate + N-Carbamoyl-L-aspartate (R01397, EC 2.1.3.2). Catalysed by aspartate carbamoyltransferase catalytic subunit: AXF12_10565.
3) N-Carbamoyl-L-aspartate <=> (S)-Dihydroorotate. (S)-Dihydroorotate + H2O <=> N-Carbamoyl-L-aspartate (R01993, EC 3.5.2.3). Catalysed by dihydroorotase: AXF12_00030, AXF12_07115.
4) (S)-Dihydroorotate <=> Orotate. (S)-Dihydroorotate + Quinone <=> Orotate + Hydroquinone (R01868, EC 1.3.5.2). Catalysed by dihydroorotate dehydrogenase: AXF12_07945.
5) Orotate + 5-Phospho-alpha-D-ribose 1-diphosphate <=> Orotidine 5'-phosphate. Orotidine 5'-phosphate + Diphosphate <=> Orotate + 5-Phospho-alpha-D-ribose 1-diphosphate (R01870, EC 2.4.2.10). Catalysed by orotate phosphoribosyltransferase: AXF12_09270.
6) Orotidine 5'-phosphate <=> UMP. Orotidine 5'-phosphate <=> UMP + CO2 (R00965, EC 4.1.1.23). Catalysed by orotidine-5'-phosphate decarboxylase: AXF12_08640.

## Reaction sequence 36 (genes listed for only part of it)
1) GTP <=> Formamidopyrimidine nucleoside triphosphate. Reaction R00428 (AXF12_07935), as in step 1 of reaction sequence 27.
2) Formamidopyrimidine nucleoside triphosphate <=> 2,5-Diaminopyrimidine nucleoside triphosphate. Reaction R05046 (AXF12_07935), as in step 2 of reaction sequence 27.
3) 2,5-Diaminopyrimidine nucleoside triphosphate <=> 2,5-Diamino-6-(5'-triphosphoryl-3',4'-trihydroxy-2'-oxopentyl)-amino-4-oxopyrimidine. Reaction R05048 (AXF12_07935), as in step 3 of reaction sequence 27.
4) 2,5-Diamino-6-(5'-triphosphoryl-3',4'-trihydroxy-2'-oxopentyl)-amino-4-oxopyrimidine <=> 7,8-Dihydroneopterin 3'-triphosphate. Reaction R04639 (AXF12_07935), as in step 4 of reaction sequence 27.
5) 7,8-Dihydroneopterin 3'-triphosphate <=> 6-Carboxy-5,6,7,8-tetrahydropterin. 7,8-Dihydroneopterin 3'-triphosphate + H2O <=> 6-Carboxy-5,6,7,8-tetrahydropterin + Acetaldehyde + Triphosphate (R09959, EC 4.1.2.50). Catalysed by 6-pyruvoyltetrahydropterin/6-carboxytetrahydropterin synthase: AXF12_02030.
6) 6-Carboxy-5,6,7,8-tetrahydropterin <=> 7-Carboxy-7-carbaguanine. 6-Carboxy-5,6,7,8-tetrahydropterin <=> 7-Carboxy-7-carbaguanine + Ammonia (R10002, EC 4.3.99.3). Catalysed by 7-carboxy-7-deazaguanine synthase: AXF12_10615.
7) 7-Carboxy-7-carbaguanine <=> 7-Cyano-7-carbaguanine. Reaction R09978. No gene is listed for this step.
8) 7-Cyano-7-carbaguanine <=> 7-Aminomethyl-7-carbaguanine. Reaction R07605. No gene is listed for this step.

## Reaction sequence 37 (genes listed for only part of it)
1) Phosphoenolpyruvate + D-Erythrose 4-phosphate <=> 2-Dehydro-3-deoxy-D-arabino-heptonate 7-phosphate. Reaction R01826. No gene is listed for this step.
2) 2-Dehydro-3-deoxy-D-arabino-heptonate 7-phosphate <=> 3-Dehydroquinate. 2-Dehydro-3-deoxy-D-arabino-heptonate 7-phosphate <=> 3-Dehydroquinate + Orthophosphate (R03083, EC 4.2.3.4). Catalysed by 3-dehydroquinate synthase: AXF12_04760.
3) 3-Dehydroquinate <=> 3-Dehydroshikimate. 3-Dehydroquinate <=> 3-Dehydroshikimate + H2O (R03084, EC 4.2.1.10). Catalysed by 3-dehydroquinate dehydratase II: AXF12_05050.
4) 3-Dehydroshikimate <=> Shikimate. Reaction R02413. No gene is listed for this step.
5) Shikimate <=> Shikimate 3-phosphate. ATP + Shikimate <=> ADP + Shikimate 3-phosphate (R02412, EC 2.7.1.71). Catalysed by shikimate kinase: AXF12_06340.
6) Shikimate 3-phosphate <=> 5-O-(1-Carboxyvinyl)-3-phosphoshikimate. Phosphoenolpyruvate + Shikimate 3-phosphate <=> Orthophosphate + 5-O-(1-Carboxyvinyl)-3-phosphoshikimate (R03460, EC 2.5.1.19). Catalysed by 3-phosphoshikimate 1-carboxyvinyltransferase: AXF12_04160.
7) 5-O-(1-Carboxyvinyl)-3-phosphoshikimate <=> Chorismate. 5-O-(1-Carboxyvinyl)-3-phosphoshikimate <=> Chorismate + Orthophosphate (R01714, EC 4.2.3.5). Catalysed by chorismate synthase: AXF12_09285.

## Reaction sequence 38 (genes listed for only part of it)
1) UDP <=> dUDP. Reaction R02018 (AXF12_08075, AXF12_11675), as in step 7 of reaction sequence 5.
2) dUDP <=> dUTP. Reaction R02331 (AXF12_00015), as in step 8 of reaction sequence 5.
3) dUTP <=> dUMP. dUTP + H2O <=> dUMP + Diphosphate (R02100, EC 3.6.1.23). Catalysed by dUTP diphosphatase: AXF12_01055.
4) dUMP <=> dTMP. dUMP + 5,10-Methylenetetrahydrofolate <=> Dihydrofolate + dTMP (R02101, EC 2.1.1.45). Catalysed by thymidylate synthase: AXF12_00865.
5) dTMP <=> dTDP. Reaction R02094. No gene is listed for this step.
6) dTDP <=> dTTP. ATP + dTDP <=> ADP + dTTP (R02093, EC 2.7.4.6). Catalysed by nucleoside-diphosphate kinase: AXF12_00015.

## Reaction sequence 39 (genes listed for only part of it)
1) L-Valine <=> 3-Methyl-2-oxobutanoic acid. L-Valine + 2-Oxoglutarate <=> 3-Methyl-2-oxobutanoic acid + L-Glutamate (R01214, EC 2.6.1.42). Catalysed by branched-chain amino acid aminotransferase: AXF12_04840.
2) 3-Methyl-2-oxobutanoic acid <=> 2-Dehydropantoate. 5,10-Methylenetetrahydrofolate + 3-Methyl-2-oxobutanoic acid + H2O <=> Tetrahydrofolate + 2-Dehydropantoate (R01226, EC 2.1.2.11). Catalysed by 3-methyl-2-oxobutanoate hydroxymethyltransferase: AXF12_09830.
3) 2-Dehydropantoate <=> (R)-Pantoate. Reaction R02472. No gene is listed for this step.
4) New starting compound: L-Aspartate <=> beta-Alanine. L-Aspartate <=> beta-Alanine + CO2 (R00489, EC 4.1.1.11). Catalysed by aspartate 1-decarboxylase: AXF12_06305.
5) (R)-Pantoate + beta-Alanine <=> Pantothenate. ATP + (R)-Pantoate + beta-Alanine <=> AMP + Diphosphate + Pantothenate (R02473, EC 6.3.2.1). Catalysed by pantoate--beta-alanine ligase: AXF12_06695.

## Reaction sequence 40 (genes listed for only part of it)
1) D-Fructose 6-phosphate <=> D-Glucosamine 6-phosphate. L-Glutamine + D-Fructose 6-phosphate <=> L-Glutamate + D-Glucosamine 6-phosphate (R00768, EC 2.6.1.16). Catalysed by glutamine---fructose-6-phosphate transaminase (isomerizing): AXF12_06300.
2) D-Glucosamine 6-phosphate <=> alpha-D-Glucosamine 1-phosphate. Reaction R02060. No gene is listed for this step.
3) alpha-D-Glucosamine 1-phosphate <=> N-Acetyl-alpha-D-glucosamine 1-phosphate. Reaction R05332. No gene is listed for this step.
4) N-Acetyl-alpha-D-glucosamine 1-phosphate <=> UDP-N-acetyl-alpha-D-glucosamine. Reaction R00416. No gene is listed for this step.
5) UDP-N-acetyl-alpha-D-glucosamine <=> UDP-N-acetyl-3-(1-carboxyvinyl)-D-glucosamine. Phosphoenolpyruvate + UDP-N-acetyl-alpha-D-glucosamine <=> UDP-N-acetyl-3-(1-carboxyvinyl)-D-glucosamine + Orthophosphate (R00660, EC 2.5.1.7). Catalysed by UDP-N-acetylglucosamine 1-carboxyvinyltransferase: AXF12_05005.
6) UDP-N-acetyl-3-(1-carboxyvinyl)-D-glucosamine <=> UDP-N-acetylmuramate. UDP-N-acetylmuramate + NAD+ <=> UDP-N-acetyl-3-(1-carboxyvinyl)-D-glucosamine + NADH + H+ (R03191, EC 1.3.1.98). Catalysed by UDP-N-acetylmuramate dehydrogenase: AXF12_05635. Alternatively: UDP-N-acetylmuramate + NADP+ <=> UDP-N-acetyl-3-(1-carboxyvinyl)-D-glucosamine + NADPH + H+ (R03192, EC 1.3.1.98). Catalysed by UDP-N-acetylmuramate dehydrogenase: AXF12_05635.

## Reaction sequence 41
1) Chorismate <=> Prephenate (R01715, EC 5.4.99.5). Catalysed by chorismate mutase: AXF12_09950.
2) Prephenate <=> 3-(4-Hydroxyphenyl)pyruvate. Prephenate + NAD+ <=> 3-(4-Hydroxyphenyl)pyruvate + CO2 + NADH + H+ (R01728, EC 1.3.1.12). Catalysed by prephenate dehydrogenase: AXF12_09925.
3) 3-(4-Hydroxyphenyl)pyruvate <=> L-Tyrosine. L-Tyrosine + 2-Oxoglutarate <=> 3-(4-Hydroxyphenyl)pyruvate + L-Glutamate (R00734, EC 2.6.1.1). Catalysed by aspartate aminotransferase: AXF12_06075, AXF12_08020, AXF12_08285.

## Reaction sequence 42 (genes listed for only part of it)
1) L-Methionine <=> S-Adenosyl-L-methionine. Orthophosphate + Diphosphate + S-Adenosyl-L-methionine <=> ATP + L-Methionine + H2O (R00177, EC 2.5.1.6). Catalysed by S-adenosylmethionine synthetase: AXF12_08720.
2) S-Adenosyl-L-methionine <=> S-Adenosyl-L-homocysteine. Reaction R10404. No gene is listed for this step.
3) S-Adenosyl-L-homocysteine <=> S-Ribosyl-L-homocysteine. S-Adenosyl-L-homocysteine + H2O <=> S-Ribosyl-L-homocysteine + Adenine (R00194, EC 3.2.2.9). Catalysed by adenosylhomocysteine nucleosidase: AXF12_09355.
4) S-Ribosyl-L-homocysteine <=> L-Homocysteine. S-Ribosyl-L-homocysteine <=> (S)-4,5-Dihydroxypentane-2,3-dione + L-Homocysteine (R01291, EC 4.4.1.21). Catalysed by S-ribosylhomocysteine lyase: AXF12_02955.
5) L-Homocysteine <=> L-Cystathionine. Reaction R10305. No gene is listed for this step.
6) L-Cystathionine <=> L-Cysteine. Reaction R01001. No gene is listed for this step.

## Reaction sequence 43 (genes listed for only part of it)
1) D-Glucose 1-phosphate <=> UDP-glucose. Reaction R00289. No gene is listed for this step.
2) UDP-glucose <=> Amylose. UDP-glucose + Amylose <=> UDP + Amylose (R00292, EC 2.4.1.11). Catalysed by glycogen synthase: AXF12_03020; glycogen phosphorylase/synthase: AXF12_02020.
3) From the substrate of step 1: D-Glucose 1-phosphate <=> ADP-glucose. Reaction R00948. No gene is listed for this step.
4) ADP-glucose <=> Amylose. ADP-glucose + Amylose <=> ADP + Amylose (R02421, EC 2.4.1.21). Catalysed by starch synthase: AXF12_06690.
5) Amylose <=> Starch (R02110, EC 2.4.1.18). Catalysed by 1,4-alpha-glucan branching enzyme: AXF12_03000.

## Reaction sequence 44 (genes listed for only part of it)
1) 3-Phospho-D-glycerate <=> 3-Phosphonooxypyruvate. 3-Phospho-D-glycerate + NAD+ <=> 3-Phosphonooxypyruvate + NADH + H+ (R01513, EC 1.1.1.95). Catalysed by D-3-phosphoglycerate dehydrogenase / 2-oxoglutarate reductase: AXF12_02390, AXF12_05525.
2) 3-Phosphonooxypyruvate <=> O-Phospho-L-serine. O-Phospho-L-serine + 2-Oxoglutarate <=> 3-Phosphonooxypyruvate + L-Glutamate (R04173, EC 2.6.1.52). Catalysed by phosphoserine aminotransferase: AXF12_04970.
3) O-Phospho-L-serine <=> L-Serine. Reaction R00582. No gene is listed for this step.

## Reaction sequence 45 (genes listed for only part of it)
1) L-Arginine <=> Agmatine. L-Arginine <=> Agmatine + CO2 (R00566, EC 4.1.1.19). Catalysed by arginine decarboxylase: AXF12_08205.
2) Agmatine <=> Putrescine. Agmatine + H2O <=> Putrescine + Urea (R01157, EC 3.5.3.11). Catalysed by agmatinase: AXF12_08070.
3) New starting compound: S-Adenosyl-L-methionine <=> S-Adenosylmethioninamine. Reaction R00178. No gene is listed for this step.
4) S-Adenosylmethioninamine + Putrescine <=> Spermidine. Reaction R01920. No gene is listed for this step.

## Reaction sequence 46
1) Starch <=> D-Glucose 1-phosphate. Starch + Orthophosphate <=> Amylose + D-Glucose 1-phosphate (R02111, EC 2.4.1.1). Catalysed by glycogen phosphorylase/synthase: AXF12_02020.
2) D-Glucose 1-phosphate <=> D-Glucose 6-phosphate (R08639, EC 5.4.2.2). Catalysed by phosphoglucomutase: AXF12_08590.

## Reaction sequence 47 (genes listed for only part of it)
1) GMP <=> Guanosine. GMP + H2O <=> Guanosine + Orthophosphate (R01227, EC 3.1.3.5). Catalysed by 5'-nucleotidase: AXF12_08925; 5'/3'-nucleotidase: AXF12_10410.
2) Guanosine <=> Guanine. Guanosine + Orthophosphate <=> Guanine + alpha-D-Ribose 1-phosphate (R02147, EC 2.4.2.1). Catalysed by purine-nucleoside phosphorylase: AXF12_06395.
3) Guanine <=> Xanthine. Reaction R01676. No gene is listed for this step.
4) Xanthine <=> Urate. Reaction R02103 or R02107. No gene is listed for this step.

## Reaction sequence 48 (genes listed for only part of it)
1) UDP-N-acetyl-alpha-D-glucosamine <=> UDP-N-acetyl-2-amino-2-deoxy-D-glucuronate. UDP-N-acetyl-alpha-D-glucosamine + 2 NAD+ + H2O <=> UDP-N-acetyl-2-amino-2-deoxy-D-glucuronate + 2 NADH + 2 H+ (R00421, EC 1.1.1.136). Catalysed by UDP-N-acetyl-D-glucosamine/UDP-N-acetyl-D-galactosamine dehydrogenase: AXF12_01880.
2) UDP-N-acetyl-2-amino-2-deoxy-D-glucuronate <=> UDP-N-acetyl-D-galactosaminuronic acid. Reaction R08706. No gene is listed for this step.
3) From the substrate of step 1: UDP-N-acetyl-alpha-D-glucosamine <=> UDP-N-acetyl-D-galactosamine. Reaction R00418. No gene is listed for this step.
4) UDP-N-acetyl-D-galactosamine <=> UDP-N-acetyl-D-galactosaminuronic acid. UDP-N-acetyl-D-galactosamine + 2 NAD+ + H2O <=> UDP-N-acetyl-D-galactosaminuronic acid + 2 NADH + 2 H+ (R06894, EC 1.1.1.-). Catalysed by UDP-N-acetyl-D-glucosamine/UDP-N-acetyl-D-galactosamine dehydrogenase: AXF12_01880.

## Further reactions
  (R)-Methylmalonyl-CoA <=> Succinyl-CoA (R00833, EC 5.4.99.2). Catalysed by methylmalonyl-CoA mutase: AXF12_05370.
  2-Oxoglutarate <=> L-Glutamate. L-Glutamate + NADP+ + H2O <=> 2-Oxoglutarate + Ammonia + NADPH + H+ (R00248, EC 1.4.1.3). Catalysed by glutamate dehydrogenase (NAD(P)+): AXF12_07140.
  D-Erythrose 4-phosphate + Glycerone phosphate <=> Sedoheptulose 1,7-bisphosphate. Sedoheptulose 1,7-bisphosphate <=> Glycerone phosphate + D-Erythrose 4-phosphate (R01829, EC 4.1.2.13). Catalysed by fructose-bisphosphate aldolase, class II: AXF12_07155.
  5'-Methylthioadenosine <=> 5-Methylthio-D-ribose. 5'-Methylthioadenosine + H2O <=> Adenine + 5-Methylthio-D-ribose (R01401, EC 3.2.2.9). Catalysed by adenosylhomocysteine nucleosidase: AXF12_09355.
  (R)-Mevalonate <=> (R)-5-Phosphomevalonate. ATP + (R)-Mevalonate <=> ADP + (R)-5-Phosphomevalonate (R02245, EC 2.7.1.36). Catalysed by mevalonate kinase: AXF12_00400.
  Isopentenyl diphosphate <=> Dimethylallyl diphosphate (R01123, EC 5.3.3.2). Catalysed by isopentenyl-diphosphate Delta-isomerase: AXF12_08060.
  (S)-3-Methyl-2-oxopentanoic acid <=> L-Isoleucine. L-Isoleucine + 2-Oxoglutarate <=> (S)-3-Methyl-2-oxopentanoic acid + L-Glutamate (R02199, EC 2.6.1.42). Catalysed by branched-chain amino acid aminotransferase: AXF12_04840.
  Hydrogenobyrinate a,c diamide <=> Cob(II)yrinate a,c diamide. Hydrogenobyrinate a,c diamide + Cobalt ion + ATP + H2O <=> Cob(II)yrinate a,c diamide + Orthophosphate + ADP + H+ (R05227, EC 6.6.1.2). Catalysed by cobaltochelatase CobN: AXF12_00585.
  Hydroxypyruvate <=> D-Glycerate. D-Glycerate + NAD+ <=> Hydroxypyruvate + NADH + H+ (R01388, EC 1.1.1.29). Catalysed by glycerate dehydrogenase: AXF12_04240.
  alpha-D-Glucose 6-phosphate <=> beta-D-Glucose 6-phosphate (R02739, EC 5.3.1.9). Catalysed by glucose-6-phosphate isomerase: pgi.
  Uridine <=> alpha-D-Ribose 1-phosphate. Uridine + Orthophosphate <=> Uracil + alpha-D-Ribose 1-phosphate (R01876, EC 2.4.2.3). Catalysed by uridine phosphorylase: AXF12_04430.
  Thiamin monophosphate <=> Thiamin diphosphate. ATP + Thiamin monophosphate <=> ADP + Thiamin diphosphate (R00617, EC 2.7.4.16). Catalysed by thiamine-monophosphate kinase: AXF12_10275.
  2-Methoxy-6-all-trans-polyprenyl-1,4-benzoquinol <=> 5-Methoxy-2-methyl-3-(all-trans-polyprenyl)benzene-1,4-diol. S-Adenosyl-L-methionine + 2-Methoxy-6-all-trans-polyprenyl-1,4-benzoquinol <=> S-Adenosyl-L-homocysteine + 5-Methoxy-2-methyl-3-(all-trans-polyprenyl)benzene-1,4-diol (R09737, EC 2.1.1.201). Catalysed by demethylmenaquinone methyltransferase / 2-methoxy-6-polyprenyl-1,4-benzoquinol methylase: AXF12_10750.
  UDP-glucose <=> UDP-glucuronate. UDP-glucose + H2O + 2 NAD+ <=> UDP-glucuronate + 2 NADH + 2 H+ (R00286, EC 1.1.1.22). Catalysed by UDPglucose 6-dehydrogenase: AXF12_00825.
  Phenylacetic acid <=> Phenylacetyl-CoA. ATP + Phenylacetic acid + CoA <=> AMP + Diphosphate + Phenylacetyl-CoA (R02539, EC 6.2.1.30). Catalysed by phenylacetate-CoA ligase: AXF12_08605.
  Phenylacetyl-CoA <=> 2-(1,2-Epoxy-1,2-dihydrophenyl)acetyl-CoA. Phenylacetyl-CoA + Oxygen + NADPH + H+ <=> 2-(1,2-Epoxy-1,2-dihydrophenyl)acetyl-CoA + H2O + NADP+ (R09838, EC 1.14.13.149). Catalysed by ring-1,2-phenylacetyl-CoA epoxidase subunit PaaE: AXF12_06160.
  Coproporphyrin III <=> Fe-coproporphyrin III. Fe-coproporphyrin III + 2 H+ <=> Coproporphyrin III + Fe2+ (R11329, EC 4.99.1.9). Catalysed by protoporphyrin/coproporphyrin ferrochelatase: AXF12_04900.
  Nicotinate D-ribonucleotide <=> Deamino-NAD+. ATP + Nicotinate D-ribonucleotide <=> Diphosphate + Deamino-NAD+ (R03005, EC 2.7.7.18). Catalysed by nicotinate-nucleotide adenylyltransferase: AXF12_08955.
  Deamino-NAD+ <=> NAD+. ATP + Deamino-NAD+ + Ammonia <=> AMP + Diphosphate + NAD+ (R00189, EC 6.3.1.5). Catalysed by NAD+ synthase: AXF12_02350.
  Glycine <=> Iminoglycine. Glycine + Oxygen <=> Iminoglycine + Hydrogen peroxide (R07463, EC 1.4.3.19). Catalysed by glycine oxidase: AXF12_01350, AXF12_01400.
  L-Leucine <=> 4-Methyl-2-oxopentanoate. L-Leucine + 2-Oxoglutarate <=> 4-Methyl-2-oxopentanoate + L-Glutamate (R01090, EC 2.6.1.42). Catalysed by branched-chain amino acid aminotransferase: AXF12_04840.
  3-Methylcrotonyl-CoA <=> 3-Methylglutaconyl-CoA. ATP + 3-Methylcrotonyl-CoA + HCO3- <=> ADP + Orthophosphate + 3-Methylglutaconyl-CoA (R04138, EC 6.4.1.4). Catalysed by 3-methylcrotonyl-CoA carboxylase beta subunit: AXF12_11285.
  D-Glyceraldehyde 3-phosphate + Pyruvate <=> 1-Deoxy-D-xylulose 5-phosphate. Pyruvate + D-Glyceraldehyde 3-phosphate <=> 1-Deoxy-D-xylulose 5-phosphate + CO2 (R05636, EC 2.2.1.7). Catalysed by 1-deoxy-D-xylulose-5-phosphate synthase: AXF12_10060.
  Oxaloacetate <=> L-Aspartate. L-Aspartate + 2-Oxoglutarate <=> Oxaloacetate + L-Glutamate (R00355, EC 2.6.1.1). Catalysed by aspartate aminotransferase: AXF12_06075, AXF12_08020, AXF12_08285.
  Coenzyme M 7-mercaptoheptanoylthreonine-phosphate heterodisulfide <=> Coenzyme B + Coenzyme M. Coenzyme M 7-mercaptoheptanoylthreonine-phosphate heterodisulfide + Dihydromethanophenazine <=> Coenzyme B + Coenzyme M + Methanophenazine (R04540, EC 1.8.98.1). Catalysed by heterodisulfide reductase subunit D: AXF12_00090.
  N-Acetyl-L-glutamate 5-semialdehyde <=> N-Acetylornithine. N-Acetylornithine + 2-Oxoglutarate <=> N-Acetyl-L-glutamate 5-semialdehyde + L-Glutamate (R02283, EC 2.6.1.11). Catalysed by acetylornithine/N-succinyldiaminopimelate aminotransferase: AXF12_03260.
  Anthraniloyl-CoA <=> 2-Methylquinolin-4-ol. Anthraniloyl-CoA + 2 Malonyl-CoA <=> 2-Methylquinolin-4-ol + 3 CO2 + 3 CoA (R12049, EC 2.3.1.-). Catalysed by acyl carrier protein: AXF12_00805, AXF12_03810, AXF12_04350.
  Indoleglycerol phosphate <=> Indole. Indoleglycerol phosphate <=> Indole + D-Glyceraldehyde 3-phosphate (R02340, EC 4.2.1.20). Catalysed by tryptophan synthase beta chain: AXF12_00275.
  Nitric oxide <=> Nitrous oxide. 2 Nitric oxide + 2 Ferrocytochrome c + 2 H+ <=> Nitrous oxide + 2 Ferricytochrome c + H2O (R00294, EC 1.7.2.5). Catalysed by nitric oxide reductase subunit B: AXF12_05260.
  5,10-Methylenetetrahydrofolate <=> 5-Methyltetrahydrofolate. 5-Methyltetrahydrofolate + NAD+ <=> 5,10-Methylenetetrahydrofolate + NADH + H+ (R07168, EC 1.5.1.54). Catalysed by methylenetetrahydrofolate reductase (NADH): AXF12_04450.
  2-Oxo-3-hydroxy-4-phosphobutanoate <=> O-Phospho-4-hydroxy-L-threonine. O-Phospho-4-hydroxy-L-threonine + 2-Oxoglutarate <=> 2-Oxo-3-hydroxy-4-phosphobutanoate + L-Glutamate (R05085, EC 2.6.1.52). Catalysed by phosphoserine aminotransferase: AXF12_04970.
  3-Amino-2-oxopropyl phosphate <=> Pyridoxine phosphate. 3-Amino-2-oxopropyl phosphate + 1-Deoxy-D-xylulose 5-phosphate <=> Pyridoxine phosphate + Orthophosphate + 2 H2O (R05838, EC 2.6.99.2). Catalysed by pyridoxine 5-phosphate synthase: AXF12_02975.
  Pyridoxine phosphate <=> Pyridoxal phosphate. Pyridoxine phosphate + Oxygen <=> Hydrogen peroxide + Pyridoxal phosphate (R00278, EC 1.4.3.5). Catalysed by pyridoxamine 5'-phosphate oxidase: AXF12_00185.
  (R)-5-Diphosphomevalonate <=> Isopentenyl diphosphate. ATP + (R)-5-Diphosphomevalonate <=> ADP + Orthophosphate + Isopentenyl diphosphate + CO2 (R01121, EC 4.1.1.33). Catalysed by diphosphomevalonate decarboxylase: AXF12_00360.
  D-Glyceraldehyde 3-phosphate <=> 3-Phospho-D-glycerate. D-Glyceraldehyde 3-phosphate + NADP+ + H2O <=> 3-Phospho-D-glycerate + NADPH + H+ (R01058, EC 1.2.1.9). Catalysed by glyceraldehyde-3-phosphate dehydrogenase (NADP+): AXF12_10030.
  IMP <=> Inosine. IMP + H2O <=> Inosine + Orthophosphate (R01126, EC 3.1.3.5). Catalysed by 5'-nucleotidase: AXF12_08925; 5'/3'-nucleotidase: AXF12_10410.
  AMP <=> Adenosine. AMP + H2O <=> Adenosine + Orthophosphate (R00183, EC 3.1.3.5). Catalysed by 5'-nucleotidase: AXF12_08925; 5'/3'-nucleotidase: AXF12_10410.
  Inosine <=> Hypoxanthine. Inosine + Orthophosphate <=> Hypoxanthine + alpha-D-Ribose 1-phosphate (R01863, EC 2.4.2.1). Catalysed by purine-nucleoside phosphorylase: AXF12_06395.
  Thiamin monophosphate <=> Thiamine. Thiamin monophosphate + H2O <=> Thiamine + Orthophosphate (R02135, EC 3.1.3.1, 3.1.3.100). Catalysed by alkaline phosphatase: AXF12_10280; ribosome biogenesis GTPase / thiamine phosphate phosphatase: AXF12_03250.
  L-Histidine <=> Urocanate. L-Histidine <=> Urocanate + Ammonia (R01168, EC 4.3.1.3). Catalysed by histidine ammonia-lyase: AXF12_10495, AXF12_10955.
  5-Hydroxyisourate <=> 5-Hydroxy-2-oxo-4-ureido-2,5-dihydro-1H-imidazole-5-carboxylate. 5-Hydroxyisourate + H2O <=> 5-Hydroxy-2-oxo-4-ureido-2,5-dihydro-1H-imidazole-5-carboxylate (R06601, EC 3.5.2.17). Catalysed by 5-hydroxyisourate hydrolase: AXF12_03510.
  L-Threonine <=> 2-Oxobutanoate. L-Threonine <=> 2-Oxobutanoate + Ammonia (R00996, EC 4.3.1.19). Catalysed by threonine dehydratase: AXF12_10900.
  (Gal)1 (GlcNAc)2 (S)1 <=> (Gal)1 (GlcNAc)1 (S)1. G13074 + H2O <=> G01391 + N-Acetyl-D-glucosamine (R07809, EC 3.2.1.52). Catalysed by hexosaminidase: AXF12_02155, AXF12_08490, AXF12_10535.
  (Gal)1 (GlcNAc)2 (S)2 <=> (Gal)1 (GlcNAc)1 (S)1. G13073 + H2O <=> G01391 + N-Acetyl-D-glucosamine 6-sulfate (R07810, EC 3.2.1.52). Catalysed by hexosaminidase: AXF12_02155, AXF12_08490, AXF12_10535.
  7,8-Dihydroneopterin 3'-triphosphate <=> 6-Pyruvoyltetrahydropterin. 7,8-Dihydroneopterin 3'-triphosphate <=> 6-Pyruvoyltetrahydropterin + Triphosphate (R04286, EC 4.2.3.12). Catalysed by 6-pyruvoyltetrahydropterin/6-carboxytetrahydropterin synthase: AXF12_02030.
  Ammonia <=> L-Glutamine. ATP + L-Glutamate + Ammonia <=> ADP + Orthophosphate + L-Glutamine (R00253, EC 6.3.1.2). Catalysed by glutamine synthetase: AXF12_09885.
  Indoleglycerol phosphate <=> L-Tryptophan. L-Serine + Indoleglycerol phosphate <=> L-Tryptophan + D-Glyceraldehyde 3-phosphate + H2O (R02722, EC 4.2.1.20). Catalysed by tryptophan synthase beta chain: AXF12_00275.
  (2R)-3-Sulfolactate <=> 3-Sulfopyruvate. (2R)-3-Sulfolactate + NAD+ <=> 3-Sulfopyruvate + NADH + H+ (R07136, EC 1.1.1.37). Catalysed by malate dehydrogenase: AXF12_09020.
  Nitrate <=> Nitrite. Nitrite + Acceptor + H2O <=> Nitrate + Reduced acceptor (R00798, EC 1.7.99.-). Catalysed by assimilatory nitrate reductase catalytic subunit: AXF12_04010.

The pathway described above: Metabolic pathways - Capnocytophaga haemolytica
KEGG pathway chg01100
